AGORA2 Propionibacterium sp 5 U 42AFAA: Drug metabolism
Organism: Propionibacterium sp 5 U 42AFAA
168 reactions and 2 genes.
Reactions are grouped by the subsystem they have in other AGORA2 strains.

- 1-hydroxy S-ibuprofen-glucuronide + H2O => 1-hydroxy S-ibuprofen + D-glucuronate + H+ in the cytoplasm. 1-hydroxy S-ibuprofen beta-glucuronidase, encoded by 450748.3.460_56.peg.
- 1-OH-midazolam-glucuronide + H2O => 1-OH-midazolam + D-glucuronate in the cytoplasm. 1-OH-midazolam-glucuronide beta-glucuronidase, encoded by 450748.3.460_56.peg.
- 2-hydroxy-atorvastatin-acyl-glucuronide + H2O => 2-hydroxy-atorvastatin-acid / ortho-hydroxy-atorvastatin acid + D-glucuronate + H+ in the cytoplasm. 2-hydroxy-atorvastatin-acyl-glucuronide beta-glucuronidase, encoded by 450748.3.460_56.peg.
- 2-hydroxy-atorvastatin-lactone-glucuronide + H2O => 2-hydroxy-atorvastatin-lactone / ortho-hydroxy-atorvastatin lactone + D-glucuronate in the cytoplasm. 2-hydroxy-atorvastatin-lactone-glucuronide beta-glucuronidase, encoded by 450748.3.460_56.peg.
- 2-hydroxy S-ibuprofen-glucuronide + H2O => 2-hydroxy-S-ibuprofen + D-glucuronate + H+ in the cytoplasm. 2-hydroxy-S-ibuprofen beta-glucuronidase, encoded by 450748.3.460_56.peg.
- 2-Hydroxy Carbamazepine Glucuronide + H2O => 2-Hydroxycarbamazepine + D-glucuronate in the cytoplasm. 2-Hydroxy Carbamazepine Glucuronide beta-glucuronidase, encoded by 450748.3.460_56.peg.
- 2-Hydroxymetronidazole Glucuronide + H2O => 2-Hydroxymetronidazole + D-glucuronate in the cytoplasm. 2-Hydroxymetronidazole Glucuronide beta-glucuronidase, encoded by 450748.3.460_56.peg.
- 3-hydroxy S-ibuprofen-glucuronide + H2O => 3-hydroxy S-ibuprofen + D-glucuronate + H+ in the cytoplasm. 3-hydroxy S-ibuprofen beta-glucuronidase, encoded by 450748.3.460_56.peg.
- 3-Hydroxy Carbamazepine Glucuronide + H2O => 3-Hydroxycarbamazepine + D-glucuronate in the cytoplasm. 3-Hydroxy Carbamazepine Glucuronide beta-glucuronidase, encoded by 450748.3.460_56.peg.
- 3-Hydroxydesloratadine Glucuronide + H2O => 3-Hydroxydesloratadine + D-glucuronate in the cytoplasm. 3-Hydroxydesloratadine Glucuronide beta-glucuronidase, encoded by 450748.3.460_56.peg.
- 3-Hydroxy N-Desethylamiodarone Glucuronide (3-Hydroxy_MDEA_Glc) (M15) + H2O => 3-Hydroxy N-Desethylamiodarone (3-Hydroxy_MDEA) (M8) + D-glucuronate in the cytoplasm. 3-Hydroxy N-Desethylamiodarone Glucuronide (3-Hydroxy_MDEA_Glc) (M15) beta-glucuronidase, encoded by 450748.3.460_56.peg.
- 3-Hydroxymorphinan O-Glucuronide + H2O => 3-Hydroxymorphinan + D-glucuronate in the cytoplasm. 3-Hydroxymorphinan O-Glucuronide beta-glucuronidase, encoded by 450748.3.460_56.peg.
- 4-Dehydroxytempol 1-O-Glucuronide + H2O => 4-Dehydroxytempol + D-glucuronate + H+ in the cytoplasm. 4-Dehydroxytempol 1-O-Glucuronide beta-glucuronidase, encoded by 450748.3.460_56.peg.
- 4-OH-midazolam-glucuronide + H2O => 4-OH-midazolam + D-glucuronate in the cytoplasm. 4-OH-midazolam-glucuronide beta-glucuronidase, encoded by 450748.3.460_56.peg.
- 4-Hydroxydiclofenac Glucuronide + H2O => 4-Hydroxydiclofenac + D-glucuronate + H+ in the cytoplasm. 4-Hydroxydiclofenac Glucuronide beta-glucuronidase, encoded by 450748.3.460_56.peg.
- 4-Hydroxybenzyl Ketoprofen Glucuronide + H2O => 4-Hydroxybenzyl Ketoprofen + D-glucuronate + H+ in the cytoplasm. 4-Hydroxybenzyl Ketoprofen Glucuronide beta-glucuronidase, encoded by 450748.3.460_56.peg.
- 4-Hydroxy Levamisole Glucuronide + H2O => 4-Hydroxy Levamisole (M1) + D-glucuronate in the cytoplasm. 4-Hydroxy Levamisole Glucuronide beta-glucuronidase, encoded by 450748.3.460_56.peg.
- 4-Hydroxymethamphetamine Glucuronide + H2O => 4-Hydroxymethamphetamine + D-glucuronate + H+ in the cytoplasm. 4-Hydroxymethamphetamine Glucuronide beta-glucuronidase, encoded by 450748.3.460_56.peg.
- 4-Hydroxypropranolol Glucuronide + H2O => 4-Hydroxypropanolol + D-glucuronate in the cytoplasm. 4-Hydroxypropranolol Glucuronide beta-glucuronidase, encoded by 450748.3.460_56.peg.
- 4-Hydroxy Triazolam Glucuronide + H2O => 4-Hydroxytriazolam + D-glucuronate in the cytoplasm. 4-Hydroxy Triazolam Glucuronide beta-glucuronidase, encoded by 450748.3.460_56.peg.
- 4-Hydroxyvoriconazole Glucuronide + H2O => 4-Hydroxyvoriconazole + D-glucuronate + H+ in the cytoplasm. 4-Hydroxyvoriconazole Glucuronide beta-glucuronidase, encoded by 450748.3.460_56.peg.
- 5-hydroxy-fluvastatin-glucuronide + H2O => 5-hydroxy-fluvastatin + D-glucuronate in the cytoplasm. 5-hydroxy-fluvastatin-glucuronide beta-glucuronidase, encoded by 450748.3.460_56.peg.
- 5-Hydroxy-Sulfapyridine-O-Glucuronide + H2O => 5-Hydroxy-Sulfapyridine + D-glucuronate + H+ in the cytoplasm. 5-Hydroxy-Sulfapyridine-O-Glucuronide beta-glucuronidase, encoded by 450748.3.460_56.peg.
- 6-beta-OH-gliclazide-glucuronide + H2O => 6-beta-OH-gliclazide + D-glucuronate in the cytoplasm. 6-beta-OH-gliclazide-glucuronide beta-glucuronidase, encoded by 450748.3.460_56.peg.
- 6-hydroxy-fluvastatin-glucuronide + H2O => 6-hydroxy-fluvastatin + D-glucuronate in the cytoplasm. 6-hydroxy-fluvastatin-glucuronide beta-glucuronidase, encoded by 450748.3.460_56.peg.
- 7-beta-OH-gliclazide-glucuronide + H2O => 7-beta-OH-gliclazide + D-glucuronate in the cytoplasm. 7-beta-OH-gliclazide beta-glucuronidase, encoded by 450748.3.460_56.peg.
- 7-hydroxy-Efavirenz Glucuronide + H2O => 7-hydroxy-Efavirenz + D-glucuronate + H+ in the cytoplasm. 7-hydroxy-Efavirenz Glucuronide beta-glucuronidase, encoded by 450748.3.460_56.peg.
- 8,14-Dihydroxyefavirenz Glucuronide + H2O => 8,14-Dihydroxyefavirenz + D-glucuronate + H+ in the cytoplasm. 8 14-Dihydroxyefavirenz Glucuronide beta-glucuronidase, encoded by 450748.3.460_56.peg.
- 8-hydroxy-Efavirenz Glucuronide + H2O => 8-hydroxy-Efavirenz + D-glucuronate + H+ in the cytoplasm. 8-hydroxy-Efavirenz Glucuronide beta-glucuronidase, encoded by 450748.3.460_56.peg.
- Acetaminophen glucuronide + H2O => acetaminophen/ paracetamol + D-glucuronate in the cytoplasm. Acetaminophen glucuronide beta-glucuronidase, encoded by 450748.3.460_56.peg.
- Acetaminophen Glucuronide + H2O => acetaminophen/ paracetamol + D-glucuronate in the cytoplasm. Acetaminophen Glucuronide beta-glucuronidase, encoded by 450748.3.460_56.peg.
- Acetyl 4-Aminobenzoylglycine Glucuronide + H2O => Acetyl 4-Aminobenzoylglycine + D-glucuronate in the cytoplasm. Acetyl 4-Aminobenzoylglycine Glucuronide beta-glucuronidase, encoded by 450748.3.460_56.peg.
- 4-Hydroxyalprazolam Glucuronide + H2O => 4-Hydroxyalprazolam + D-glucuronate in the cytoplasm. 4-Hydroxyalprazolam Glucuronide beta-glucuronidase, encoded by 450748.3.460_56.peg.
- Alpha-Hydroxyalprazolam Glucuronide + H2O => Alpha-Hydroxyalprazolam + D-glucuronate in the cytoplasm. Alpha-Hydroxyalprazolam Glucuronide beta-glucuronidase, encoded by 450748.3.460_56.peg.
- Desmethylalfentanil Glucuronide (AM14 Glucuronide) + H2O => Desmethylalfentanil (AM14) + D-glucuronate + H+ in the cytoplasm. Desmethylalfentanil Glucuronide (AM14 Glucuronide) beta-glucuronidase, encoded by 450748.3.460_56.peg.
- AM1c-glucuronide (cyclosporine) + H2O => AM1c (cyclosporine) + D-glucuronate in the cytoplasm. AM1c-glucuronide (cyclosporine) beta-glucuronidase, encoded by 450748.3.460_56.peg.
- N-(4-Hydroxyphenyl)Propanamide Glucuronide (AM5 Glucuronide) + H2O => N-(4-Hydroxyphenyl)Propanamide (AM5) + D-glucuronate + H+ in the cytoplasm. N-(4-Hydroxyphenyl)Propanamide Glucuronide (AM5 Glucuronide) beta-glucuronidase, encoded by 450748.3.460_56.peg.
- Desmethylnoralfentanil Glucuronide (AM6 Glucuronide) + H2O => Desmethylnoralfentanil (AM6) + D-glucuronate + H+ in the cytoplasm. Desmethylnoralfentanil Glucuronide (AM6 Glucuronide) beta-glucuronidase, encoded by 450748.3.460_56.peg.
- Carboxylamiodarone Glucuronide (M19) + H2O => Carboxylamiodarone (M12) + D-glucuronate + H+ in the cytoplasm. Carboxylamiodarone Glucuronide (M19) beta-glucuronidase, encoded by 450748.3.460_56.peg.
- Amiodarone Glucuronide (M16) + H2O => Amiodarone + D-glucuronate + H+ in the cytoplasm. Amiodarone Glucuronide (M16) beta-glucuronidase, encoded by 450748.3.460_56.peg.
- Amantadine M6 Glucuronide + H2O => Oxidation Product Of M3 M6 + D-glucuronate in the cytoplasm. Amantadine M6 Glucuronide beta-glucuronidase, encoded by 450748.3.460_56.peg.
- 4-Aminobenzoylglycine Glucuronide + H2O => 4-Aminobenzoylglycine + D-glucuronate in the cytoplasm. 4-Aminobenzoylglycine Glucuronide beta-glucuronidase, encoded by 450748.3.460_56.peg.
- atorvastatin-acyl-glucuronide / G2 => atorvastatin-lactone + D-glucuronate in the cytoplasm. atorvastatin-acyl-glucuronide / G2 beta-glucuronidase, encoded by 450748.3.460_56.peg.
- atorvastatin-ether-glucuronide -G1 + 2 H2O => atorvastatin-acid + 2 D-glucuronate in the cytoplasm. atorvastatin-ether-glucuronide -G1 beta-glucuronidase, encoded by 450748.3.460_56.peg.
- atorvastatin-lactone-ether-glucuronide / G3 + H2O => atorvastatin-lactone + D-glucuronate in the cytoplasm. atorvastatin-lactone-ether-glucuronide / G3 beta-glucuronidase, encoded by 450748.3.460_56.peg.
- Bis-(P-Hydroxy-Phenyl)-Pyridyl-2-Methane Glucuronide + H2O => (Bis-(P-Hydroxyphenyl)-Pyridyl-2-Methane + D-glucuronate + H+ in the cytoplasm. Bis-(P-Hydroxy-Phenyl)-Pyridyl-2-Methane Glucuronide beta-glucuronidase, encoded by 450748.3.460_56.peg.
- BILR M10 + H2O => BILR 355 + D-glucuronate + H+ in the cytoplasm. BILR M10 beta-glucuronidase, encoded by 450748.3.460_56.peg.
- BILR M12 + H2O => BILR M7 + D-glucuronate + H+ in the cytoplasm. BILR M12 beta-glucuronidase, encoded by 450748.3.460_56.peg.
- BILR M15 + H2O => BILR M14 + D-glucuronate + H+ in the cytoplasm. BILR M15 beta-glucuronidase, encoded by 450748.3.460_56.peg.
- BILR M16 + H2O => BILR 355 + D-glucuronate + H+ in the cytoplasm. BILR M16 beta-glucuronidase, encoded by 450748.3.460_56.peg.
- Bosentan Glucuronide + H2O => Bosentan + D-glucuronate + H+ in the cytoplasm. Bosentan Glucuronide beta-glucuronidase, encoded by 450748.3.460_56.peg.
- Benzoic Acid Glucuronide + H2O => benzoate + D-glucuronate + H+ in the cytoplasm. Benzoic Acid Glucuronide beta-glucuronidase, encoded by 450748.3.460_56.peg.
- S-carboxy ibuprofen glucuronide + H2O => S-carboxy ibuprofen + D-glucuronate + H+ in the cytoplasm. S-carboxy ibuprofen beta-glucuronidase, encoded by 450748.3.460_56.peg.
- Carbamazepine Glucuronide + H2O => Carbamazepine + D-glucuronate in the cytoplasm. Carbamazepine Glucuronide beta-glucuronidase, encoded by 450748.3.460_56.peg.
- CD6168 Glucuronide + H2O => CD6168 + D-glucuronate + 2 H+ in the cytoplasm. CD6168 Glucuronide beta-glucuronidase, encoded by 450748.3.460_56.peg.
- Chloramphenicol 3-Glucuronide + H2O => Chloramphenicol + D-glucuronate in the cytoplasm. Chloramphenicol 3-Glucuronide beta-glucuronidase, encoded by 450748.3.460_56.peg.
- Carboxycelecoxib Glucuronide + H2O => Carboxycelecoxib + D-glucuronate + H+ in the cytoplasm. Carboxycelecoxib Glucuronide beta-glucuronidase, encoded by 450748.3.460_56.peg.
- Celecoxib Glucuronide + H2O => Celecoxib + D-glucuronate in the cytoplasm. Celecoxib Glucuronide beta-glucuronidase, encoded by 450748.3.460_56.peg.
- Clopidogrel Acyl-Beta-D-Glucuronide + H2O => Clopidogrel Carboxylic Acid + D-glucuronate in the cytoplasm. Clopidogrel Acyl-Beta-D-Glucuronide beta-glucuronidase, encoded by 450748.3.460_56.peg.
- cerivastatin-M1-glucuronide + H2O => cerivastatin-M1 + D-glucuronate in the cytoplasm. cerivastatin-M1-glucuronide beta-glucuronidase, encoded by 450748.3.460_56.peg.
- cerivastatin-M23-glucuronide + H2O => cerivastatin-M23 + D-glucuronate in the cytoplasm. cerivastatin-M23-glucuronide beta-glucuronidase, encoded by 450748.3.460_56.peg.
- Deaminated Amiodarone Glucuronide (M14) + H2O => Deaminated Amiodarone (M5) + D-glucuronate in the cytoplasm. Deaminated Amiodarone Glucuronide (M14) beta-glucuronidase, encoded by 450748.3.460_56.peg.
- Diclofenac Acyl Glucuronide + H2O => Diclofenac + D-glucuronate + H+ in the cytoplasm. Diclofenac Acyl Glucuronide beta-glucuronidase, encoded by 450748.3.460_56.peg.
- Di-N-Desethylamiodarone Glucuronide Conjugate (DDEA_Glc) + H2O => Di-N-Desethylamiodarone (DDEA) + D-glucuronate in the cytoplasm. Di-N-Desethylamiodarone Glucuronide Conjugate (DDEA_Glc) beta-glucuronidase, encoded by 450748.3.460_56.peg.
- Desmethylastemozole Glucuronide + H2O => Desmethylastemizole + D-glucuronate in the cytoplasm. Desmethylastemozole Glucuronide beta-glucuronidase, encoded by 450748.3.460_56.peg.
- Gemcitabine + H2O + H+ => 2,2-Difluorodeoxyuridine + Ammonium in the cytoplasm. Cytidine Deaminase (Gemcitabine), encoded by 450748.3.2065.peg.
- Digoxin 16-Glucuronide + H2O => Digoxin + D-glucuronate + H+ in the cytoplasm. Digoxin 16-Glucuronide beta-glucuronidase, encoded by 450748.3.460_56.peg.
- Deleobuvir Glucuronide + H2O => Deleobuvir + D-glucuronate + 2 H+ in the cytoplasm. Deleobuvir Glucuronide beta-glucuronidase, encoded by 450748.3.460_56.peg.
- Donepezil Metabolite M11 + H2O => 6-O-Desmethyldonepezil + D-glucuronate in the cytoplasm. Donepezil Metabolite M11 beta-glucuronidase, encoded by 450748.3.460_56.peg.
- Donepezil Metabolite M12 + H2O => 5-O-Desmethyl Donepezil + D-glucuronate in the cytoplasm. Donepezil Metabolite M12 beta-glucuronidase, encoded by 450748.3.460_56.peg.
- Donepezil Metabolite M13 + H2O => Donepezil Metabolite M9 + D-glucuronate in the cytoplasm. Donepezil Metabolite M13 beta-glucuronidase, encoded by 450748.3.460_56.peg.
- Donepezil Metabolite M14 + H2O => Donepezil Metabolite M9 + D-glucuronate in the cytoplasm. Donepezil Metabolite M14 beta-glucuronidase, encoded by 450748.3.460_56.peg.
- Etravarine Dihydroxylated Glucuronide + H2O => Etravarine Dihydroxylated (M4, M5, M6) + D-glucuronate + H+ in the cytoplasm. Etravarine Dihydroxylated Glucuronide beta-glucuronidase, encoded by 450748.3.460_56.peg.
- Dihydroxyvoriconazole Glucuronide + H2O => Dihydroxyvoriconazole + D-glucuronate + H+ in the cytoplasm. Dihydroxyvoriconazole Glucuronide beta-glucuronidase, encoded by 450748.3.460_56.peg.
- Dextrorphan O-Glucuronide + H2O => Dextrorphan + D-glucuronate + H+ in the cytoplasm. Dextrorphan O-Glucuronide beta-glucuronidase, encoded by 450748.3.460_56.peg.
- Efavirenz Glucuronide + H2O => Efavirenz + D-glucuronate + H+ in the cytoplasm. Efavirenz Glucuronide beta-glucuronidase, encoded by 450748.3.460_56.peg.
- Eltrombopag Glucuronide (M2) + H2O => Eltrombopag + D-glucuronate + H+ in the cytoplasm. Eltrombopag Glucuronide (M2) beta-glucuronidase, encoded by 450748.3.460_56.peg.
- Eltrombopag M4 (Glucuronide Conjugate) + H2O => D-glucuronate + H+ + Sb_Y (Intermediate Of M4) in the cytoplasm. Eltrombopag M4 (Glucuronide Conjugate) beta-glucuronidase, encoded by 450748.3.460_56.peg.
- 17beta-estradiol 3-glucosiduronic acid + H2O => Estradiol c + D-glucuronate + H+ in the cytoplasm. Estradiol-17-glucuronide beta-glucuronidase, encoded by 450748.3.460_56.peg.
- 16-Glucuronide-estriol + H2O => Estriol c + D-glucuronate + H+ in the cytoplasm. Estriol-16-glucuronide beta-glucuronidase, encoded by 450748.3.460_56.peg.
- estrone 3-glucosiduronic acid + H2O => Estrone cytosol + D-glucuronate + H+ in the cytoplasm. Estrone-3-glucuronide beta-glucuronidase, encoded by 450748.3.460_56.peg.
- Ezetimibe Glucuronide + H2O => Ezetimibe + D-glucuronate in the cytoplasm. Ezetimibe Glucuronide beta-glucuronidase, encoded by 450748.3.460_56.peg.
- fluvstatin-glucuronide + H2O => fluvastatin + D-glucuronate in the cytoplasm. fluvstatin-glucuronide beta-glucuronidase, encoded by 450748.3.460_56.peg.
- des-isopropyl-dihydro-fluvastatin-tetranor-glucuronide + H2O => des-isopropyl-dihydro-fluvastatin-tetranor + D-glucuronate in the cytoplasm. des-isopropyl-dihydro-fluvastatin-tetranor-glucuronide beta-glucuronidase, encoded by 450748.3.460_56.peg.
- Galantamine Glucuronide + H2O => D-glucuronate + Galantamine in the cytoplasm. Galantamine Glucuronide beta-glucuronidase, encoded by 450748.3.460_56.peg.
- Gemfibrozil 1-O-Beta-Glucuronide + H2O => D-glucuronate + Gemfibrozil + H+ in the cytoplasm. Gemfibrozil 1-O-Beta-Glucuronide beta-glucuronidase, encoded by 450748.3.460_56.peg.
- M3 Glucuronide + H2O => D-glucuronate + Gemfibrozil M3 (Benzoic Acid Metabolite) + H+ in the cytoplasm. M3 Glucuronide beta-glucuronidase, encoded by 450748.3.460_56.peg.
- M2 Glucuronide + H2O => D-glucuronate + Gemfibrozil M2 (Benzyl Alcohol Metabolite) + H+ in the cytoplasm. M2 Glucuronide beta-glucuronidase, encoded by 450748.3.460_56.peg.
- M1 Glucuronide + H2O => D-glucuronate + Gemfibrozil M1 (4-Ring Hydroxylated Metabolite) + H+ in the cytoplasm. M1 Glucuronide beta-glucuronidase, encoded by 450748.3.460_56.peg.
- glucuronide-thiomethyl-acetaminophen conjugate + H2O => D-glucuronate + thiomethyl-conjugate-acetaminophen in the cytoplasm. glucuronide-thiomethyl-acetaminophen conjugate beta-glucuronidase, encoded by 450748.3.460_56.peg.
- H2O + Hesperetin 3,7-Diglucuronide => D-glucuronate + Hesperetin 7-O-Glucuronide (Aglycone Of Hesperidin) in the cytoplasm. Hesperetin 3 7-Diglucuronide beta-glucuronidase, encoded by 450748.3.460_56.peg.
- H2O + Hesperetin 7-O-Glucuronide (Aglycone Of Hesperidin) => D-glucuronate + Hesperetin in the cytoplasm. Hesperetin 7-O-Glucuronide (Aglycone Of Hesperidin) beta-glucuronidase, encoded by 450748.3.460_56.peg.
- H2O + Hesperetin 3,7-Diglucuronide => D-glucuronate + Hesperetin 3-O-Glucuronide (Aglycone Of Hesperidin) in the cytoplasm. Hesperetin 3 7-Diglucuronide beta-glucuronidase, encoded by 450748.3.460_56.peg.
- H2O + Hesperetin 3-O-Glucuronide (Aglycone Of Hesperidin) => D-glucuronate + Hesperetin in the cytoplasm. Hesperetin 3-O-Glucuronide (Aglycone Of Hesperidin) beta-glucuronidase, encoded by 450748.3.460_56.peg.
- H2O + Hesperetin 3-O-Glucuronide 7-Sulfate => D-glucuronate + H+ + Hesperetin 7-O-Sulfate in the cytoplasm. Hesperetin 3-O-Glucuronide 7-Sulfate beta-glucuronidase, encoded by 450748.3.460_56.peg.
- H2O + Hesperetin 7-O-Glucuronide 3-Sulfate => D-glucuronate + H+ + Hesperetin 3-O-Sulfate in the cytoplasm. Hesperetin 7-O-Glucuronide 3-Sulfate beta-glucuronidase, encoded by 450748.3.460_56.peg.
- H2O + ibuprofen acyl glucuronide => D-glucuronate + H+ + ibuprofen-S in the cytoplasm. ibuprofen acyl glucuronide beta-glucuronidase, encoded by 450748.3.460_56.peg.
- H2O + Indomethacin Glucuronide => D-glucuronate + H+ + Indomethacin in the cytoplasm. Indomethacin Glucuronide beta-glucuronidase, encoded by 450748.3.460_56.peg.
- H2O + Indanyl Glucuronide M1 => D-glucuronate + H+ + Indinavir in the cytoplasm. Indanyl Glucuronide M1 beta-glucuronidase, encoded by 450748.3.460_56.peg.
- H2O + Isosorbide 5-Mononitrate 2-Beta-D-Glucuronide => D-glucuronate + Isosorbide 5-Mononitrate in the cytoplasm. Isosorbide 5-Mononitrate 2-Beta-D-Glucuronide beta-glucuronidase, encoded by 450748.3.460_56.peg.
- H2O + Ketoprofen Glucuronide => D-glucuronate + H+ + Ketoprofen (2-(3-Benzoylphenyl)Propionic Acid) in the cytoplasm. Ketoprofen Glucuronide beta-glucuronidase, encoded by 450748.3.460_56.peg.
- H2O + Losartan-N1-glucuronide => D-glucuronate + H+ + Losartan in the cytoplasm. Losartan-N1-glucuronide beta-glucuronidase, encoded by 450748.3.460_56.peg.
- H2O + Losartan-M4 (glucuronide derivative) => D-glucuronate + H+ + Losartan-E3174/ losartan-M6 in the cytoplasm. Losartan-M4 (glucuronide derivative) beta-glucuronidase, encoded by 450748.3.460_56.peg.
- H2O + Losartan-N2-glucuronide / Losartan-M7 => D-glucuronate + H+ + Losartan in the cytoplasm. Losartan-N2-glucuronide / Losartan-M7 beta-glucuronidase, encoded by 450748.3.460_56.peg.
- H2O + Midazolam-Glucuronide => D-glucuronate + H+ + Midazolam in the cytoplasm. Midazolam-glucuronide beta-glucuronidase, encoded by 450748.3.460_56.peg.
- H2O + Midazolam Glucuronide => D-glucuronate + Midazolam in the cytoplasm. Midazolam Glucuronide beta-glucuronidase, encoded by 450748.3.460_56.peg.
- H2O + Misonidazole Glucuronide => D-glucuronate + Misonidazole in the cytoplasm. Misonidazole Glucuronide beta-glucuronidase, encoded by 450748.3.460_56.peg.
- H2O + Morphine 3-Glucuronide => D-glucuronate + H+ + Morphine in the cytoplasm. Morphine 3-Glucuronide beta-glucuronidase, encoded by 450748.3.460_56.peg.
- H2O + Morphine 6-Glucuronide => D-glucuronate + H+ + Morphine in the cytoplasm. Morphine 6-Glucuronide beta-glucuronidase, encoded by 450748.3.460_56.peg.
- H2O + Metronidazole Beta-D-Glucuronide => D-glucuronate + Metronidazole in the cytoplasm. Metronidazole Beta-D-Glucuronide beta-glucuronidase, encoded by 450748.3.460_56.peg.
- H2O + Nisoldipine (M5) Glucuronide => D-glucuronate + H+ + Nisoldipine (M5) in the cytoplasm. Nisoldipine (M5) Glucuronide beta-glucuronidase, encoded by 450748.3.460_56.peg.
- H2O + H+ + Norverapamil Glucuronide => D-glucuronate + Norverapamil in the cytoplasm. Norverapamil Glucuronide beta-glucuronidase, encoded by 450748.3.460_56.peg.
- N-Hydroxylated Phenacetin Glucuronide + H2O => N-Hydroxylated Phenacetin + D-glucuronate in the cytoplasm. N-Hydroxylated Phenacetin Glucuronide beta-glucuronidase, encoded by 450748.3.460_56.peg.
- H2O + O-Desmethylepigalantamine Glucuronide => D-glucuronate + O-Desmethylepigalantamine in the cytoplasm. O-Desmethylepigalantamine Glucuronide beta-glucuronidase, encoded by 450748.3.460_56.peg.
- H2O + O-Desmethylgalantamine Glucuronide => D-glucuronate + O-Desmethylgalantamine in the cytoplasm. O-Desmethylgalantamine Glucuronide beta-glucuronidase, encoded by 450748.3.460_56.peg.
- H2O + Etravarine Monohydroxylated Glucuronide (M7) => D-glucuronate + H+ + Etravarine Monohydroxylated (M1, M2, M3) in the cytoplasm. Etravarine Monohydroxylated Glucuronide (M7) beta-glucuronidase, encoded by 450748.3.460_56.peg.
- H2O + Phenobarbital O-Glucuronide => D-glucuronate + P-Hydroxyphenobarbital in the cytoplasm. Phenobarbital O-Glucuronide beta-glucuronidase, encoded by 450748.3.460_56.peg.
- H2O + 3-(3-Hydroxyphenyl)Propionate Glucuronide => D-glucuronate + p-hydroxyphenylpropionic acid in the cytoplasm. 3-(3-Hydroxyphenyl)Propionate Glucuronide beta-glucuronidase, encoded by 450748.3.460_56.peg.
- H2O + Phenacetin Glucuronide => N-Hydroxylated Phenacetin + D-glucuronate in the cytoplasm. Phenacetin Glucuronide beta-glucuronidase, encoded by 450748.3.460_56.peg.
- H2O + Probenecid Acyl Beta-D-Glucuronide => D-glucuronate + H+ + Probenecid in the cytoplasm. Probenecid Acyl Beta-D-Glucuronide beta-glucuronidase, encoded by 450748.3.460_56.peg.
- H2O + Prontosil Glucuronide => D-glucuronate + Prontosil in the cytoplasm. Prontosil Glucuronide beta-glucuronidase, encoded by 450748.3.460_56.peg.
- H2O + Propranolol Glucuronide => D-glucuronate + Propranolol in the cytoplasm. Propranolol Glucuronide beta-glucuronidase, encoded by 450748.3.460_56.peg.
- H2O + Paroxetine Mii Glucuronide => D-glucuronate + H+ + Paroxetine Mii in the cytoplasm. Paroxetine Mii Glucuronide beta-glucuronidase, encoded by 450748.3.460_56.peg.
- H2O + Paroxetine Mi Glucuronide => D-glucuronate + H+ + Paroxetine Mi in the cytoplasm. Paroxetine Mi Glucuronide beta-glucuronidase, encoded by 450748.3.460_56.peg.
- 2 H2O + pitavastatin-glucuronide => 2 D-glucuronate + 2 H+ + pitavastatin in the cytoplasm. pitavastatin-glucuronide beta-glucuronidase, encoded by 450748.3.460_56.peg.
- H2O + pravastatin glucuronide => D-glucuronate + pravastatin in the cytoplasm. pravastatin glucuronide beta-glucuronidase, encoded by 450748.3.460_56.peg.
- H2O + Lactam N-Glucuronide Of R406 => D-glucuronate + H+ + R406 in the cytoplasm. Lactam N-Glucuronide Of R406 beta-glucuronidase, encoded by 450748.3.460_56.peg.
- H2O + Glucuronide R529 => D-glucuronate + H+ + R529 in the cytoplasm. Glucuronide R529 beta-glucuronidase, encoded by 450748.3.460_56.peg.
- H2O + regorafenib-N-β-glucuronide => D-glucuronate + H+ + Regorafenib in the cytoplasm. Regorafenib-glucuronide beta-glucuronidase, encoded by 450748.3.460_56.peg.
- H2O + Repaglinide Acyl-Beta-D-Glucuronide => D-glucuronate + H+ + Repaglinide in the cytoplasm. Repaglinide Acyl-Beta-D-Glucuronide beta-glucuronidase, encoded by 450748.3.460_56.peg.
- H2O + SKF 104557 Carbamyl Glucuronide => CO2 + D-glucuronate + H+ + SKF 104557 (N-Despropyl Ropinirole) in the cytoplasm. SKF 104557 Carbamyl Glucuronide beta-glucuronidase, encoded by 450748.3.460_56.peg.
- H2O + SKF 96990 Glucuronide => D-glucuronate + SKF 96990 in the cytoplasm. SKF 96990 Glucuronide beta-glucuronidase, encoded by 450748.3.460_56.peg.
- H2O + SKF 89124 Glucuronide => D-glucuronate + Hydroxy Ropinirole in the cytoplasm. SKF 89124 Glucuronide beta-glucuronidase, encoded by 450748.3.460_56.peg.
- 2 H2O + rosuvastatin-glucuronide => 2 D-glucuronate + 2 H+ + rosuvastatin in the cytoplasm. rosuvastatin-glucuronide beta-glucuronidase, encoded by 450748.3.460_56.peg.
- H2O + SCH 488128 => Ezetimibe + D-glucuronate in the cytoplasm. SCH 488128 beta-glucuronidase, encoded by 450748.3.460_56.peg.
- H2O + SCH 57871 Glucuronide => D-glucuronate + SCH 57871 in the cytoplasm. SCH 57871 Glucuronide beta-glucuronidase, encoded by 450748.3.460_56.peg.
- H2O + Nw 1689 Acyl Glucuronide => D-glucuronate + H+ + Nw 1689 (N-Dealkylated Safinamide) in the cytoplasm. Nw 1689 Acyl Glucuronide beta-glucuronidase, encoded by 450748.3.460_56.peg.
- H2O + Sulfathiazole Glucuronide => D-glucuronate + Sulfathiazole in the cytoplasm. Sulfathiazole Glucuronide beta-glucuronidase, encoded by 450748.3.460_56.peg.
- H2O + simvastatin-acyl-glucuronide => D-glucuronate + H+ + simvastatin dihydroxy acid form in the cytoplasm. simvastatin-acyl-glucuronide beta-glucuronidase, encoded by 450748.3.460_56.peg.
- H2O + 2-Sulfamoylacetylphenol Glucuronide => D-glucuronate + H+ + 2-Sulfamoylacetylphenol in the cytoplasm. 2-Sulfamoylacetylphenol Glucuronide beta-glucuronidase, encoded by 450748.3.460_56.peg.
- H2O + SN38 glucuronide => D-glucuronate + H+ + SN-38 in the cytoplasm. SN38 glucuronide beta-glucuronidase, encoded by 450748.3.460_56.peg.
- H2O + Sulfinpyrazone Glucuronide => D-glucuronate + Sulfinpyrazone in the cytoplasm. Sulfinpyrazone Glucuronide beta-glucuronidase, encoded by 450748.3.460_56.peg.
- H2O + Sulfinpyrazone Sulfone Glucuronide => D-glucuronate + Sulfinpyrazone Sulfone in the cytoplasm. Sulfinpyrazone Sulfone Glucuronide beta-glucuronidase, encoded by 450748.3.460_56.peg.
- H2O + Sitagliptin M3 (Ether Glucuronide Conjugate Of A Hydroxylated Derivative) => D-glucuronate + Sitagliptin in the cytoplasm. Sitagliptin M3 (Ether Glucuronide Conjugate Of A Hydroxylated Derivative) beta-glucuronidase, encoded by 450748.3.460_56.peg.
- H2O + H+ + Sitagliptin M4 (N-Carbomyl Glucuronide Conjugate) => CO2 + D-glucuronate + Sitagliptin in the cytoplasm. Sitagliptin M4 (N-Carbomyl Glucuronide Conjugate) beta-glucuronidase, encoded by 450748.3.460_56.peg.
- S-4-Hydroxywarfarin Glucuronate + H2O => S-4-Hydroxywarfarin + D-glucuronate + 2 H+ in the cytoplasm. S-4-Hydroxywarfarin Glucuronate beta-glucuronidase, encoded by 450748.3.460_56.peg.
- S-6-Hydroxywarfarin Glucuronate + H2O => S-6-Hydroxywarfarin + D-glucuronate + 2 H+ in the cytoplasm. S-6-Hydroxywarfarin Glucuronate beta-glucuronidase, encoded by 450748.3.460_56.peg.
- H2O + N-(2-Methyl-3-Chlorophenyl)-Anthranilic Acid => D-glucuronate + H+ + Tolfenamic Acid in the cytoplasm. N-(2-Methyl-3-Chlorophenyl)-Anthranilic Acid beta-glucuronidase, encoded by 450748.3.460_56.peg.
- H2O + Troglitazone Glucuronide => D-glucuronate + Troglitazone in the cytoplasm. Troglitazone Glucuronide beta-glucuronidase, encoded by 450748.3.460_56.peg.
- H2O + N-(2-Hydroxymethyl-3-Chlorophenyl)-Anthranilic Acid => D-glucuronate + H+ + Tolfenamic Acid 2 in the cytoplasm. N-(2-Hydroxymethyl-3-Chlorophenyl)-Anthranilic Acid beta-glucuronidase, encoded by 450748.3.460_56.peg.
- H2O + N-(2-Hydroxymethyl-3-Chloro-4-Hydroxyphenyl)-Anthranilic Acid => D-glucuronate + H+ + Tolfenamic Acid 2A in the cytoplasm. N-(2-Hydroxymethyl-3-Chloro-4-Hydroxyphenyl)-Anthranilic Acid beta-glucuronidase, encoded by 450748.3.460_56.peg.
- H2O + N-(2-Formyl-3-Chlorophenyl) Anthranilic Acid => D-glucuronate + H+ + Tolfenamic Acid 3 in the cytoplasm. N-(2-Formyl-3-Chlorophenyl) Anthranilic Acid beta-glucuronidase, encoded by 450748.3.460_56.peg.
- H2O + Tolfenamic Acid M4A => D-glucuronate + H+ + Tolfenamic Acid 1A in the cytoplasm. Tolfenamic Acid M4A beta-glucuronidase, encoded by 450748.3.460_56.peg.
- H2O + N-(2-Methyl-3- Chloro-4-Hydroxyphenyl)-Anthranilic Acid => D-glucuronate + H+ + Tolfenamic Acid 1A in the cytoplasm. N-(2-Methyl-3- Chloro-4-Hydroxyphenyl)-Anthranilic Acid beta-glucuronidase, encoded by 450748.3.460_56.peg.
- H2O + Tolfenamic Acid M5A => D-glucuronate + Tolfenamic Acid 1B in the cytoplasm. Tolfenamic Acid M5A beta-glucuronidase, encoded by 450748.3.460_56.peg.
- H2O + Tolfenamic Acid M5B => D-glucuronate + N-(2-Methyl-3-Chloro-5-Hydroxyphenyl)-Anthranilic Acid in the cytoplasm. Tolfenamic Acid M5B beta-glucuronidase, encoded by 450748.3.460_56.peg.
- H2O + N-(2-Methyl-3-Chloro-5-Hydroxyphenyl)-Anthranilic Acid => D-glucuronate + H+ + Tolfenamic Acid 1B in the cytoplasm. N-(2-Methyl-3-Chloro-5-Hydroxyphenyl)-Anthranilic Acid beta-glucuronidase, encoded by 450748.3.460_56.peg.
- H2O + N-(2-Carboxy-3-Chlorophenyl)-Anthranilic Acid => D-glucuronate + H+ + Tolfenamic Acid 4 in the cytoplasm. N-(2-Carboxy-3-Chlorophenyl)-Anthranilic Acid beta-glucuronidase, encoded by 450748.3.460_56.peg.
- H2O + N-(2-Methyl-3-Chloro-4-Metoxyphenyl)-Anthranilic Acid => D-glucuronate + H+ + Tolfenamic Acid 1X in the cytoplasm. N-(2-Methyl-3-Chloro-4-Metoxyphenyl)-Anthranilic Acid beta-glucuronidase, encoded by 450748.3.460_56.peg.
- H2O + Telmisartan Glucuronide => D-glucuronate + H+ + Telmisartan in the cytoplasm. Telmisartan Glucuronide beta-glucuronidase, encoded by 450748.3.460_56.peg.
- H2O + Tolcapone N-Acetyl Amino Glucuronide => D-glucuronate + Tolcapone N-Acetyl Amino Metabolite in the cytoplasm. Tolcapone N-Acetyl Amino Glucuronide beta-glucuronidase, encoded by 450748.3.460_56.peg.
- H2O + Tolcapone Amine Glucuronide => D-glucuronate + Tolcapone Amine Derivative in the cytoplasm. Tolcapone Amine Glucuronide beta-glucuronidase, encoded by 450748.3.460_56.peg.
- H2O + Tolcapone 3-Beta-D-Glucuronide => D-glucuronate + Tolcapone in the cytoplasm. Tolcapone 3-Beta-D-Glucuronide beta-glucuronidase, encoded by 450748.3.460_56.peg.
- H2O + Tempol 1-O-Glucuronide And 4-O-Glucoside => D-glucuronate + H+ + Tempol 4-O-Glucoside in the cytoplasm. Tempol 1-O-Glucuronide And 4-O-Glucoside beta-glucuronidase, encoded by 450748.3.460_56.peg.
- H2O + Tempol 4-O-Glucuronide => D-glucuronate + H+ + Tempol Hydroxylamine in the cytoplasm. Tempol 4-O-Glucuronide beta-glucuronidase, encoded by 450748.3.460_56.peg.
- H2O + thiomethyl-sulphoxide-acetaminophen-glucuronide => D-glucuronate + thiomethyl-sulphoxide-conjugate-acetaminophen in the cytoplasm. thiomethyl-sulphoxide-acetaminophen-glucuronide beta-glucuronidase, encoded by 450748.3.460_56.peg.
- 2 S-Adenosyl-L-homocysteine + Eltrombopag M3 (Glucuronide Conjugate) + 4 H+ + 2 NADH => 2 S-Adenosyl-L-methionine + D-glucuronate + 2 NAD+ + Sb-611855 (Intermediate Of M3) in the cytoplasm. Eltrombopag M3 (Glucuronide Conjugate) beta-glucuronidase, encoded by 450748.3.460_56.peg.
- S-Adenosyl-L-methionine + glucuronide-conjugate of 3-methoxy-acetaminophen + H2O => 3-methoxy-acetaminophen + S-Adenosyl-L-homocysteine + D-glucuronate + H+ in the cytoplasm. glucuronide-conjugate of 3-methoxy-acetaminophen beta-glucuronidase, encoded by 450748.3.460_56.peg.

Genes: 450748.3.460_56.peg, 450748.3.2065.peg